Cardiolipin Biosynthesis CL(18:2(9Z,11Z)/16:1(9Z)/20:4(5Z,8Z,11Z,14Z)/16:1(9Z)) (SMP0216477)

Organism: Homo sapiens
Category: Metabolic

Summary
Cardiolipin (CL) is an important component of the inner mitochondrial membrane where it constitutes about 20% of the total lipid composition. It is essential for the optimal function of numerous enzymes that are involved in mitochondrial energy metabolism (Wikipedia). Cardiolipin biosynthesis occurs mainly in the mitochondria, but there also exists an alternative synthesis route for CDP-diacylglycerol that takes place in the endoplasmic reticulum. This second route may supplement this pathway. All membrane-localized enzymes are coloured dark green in the image. First, dihydroxyacetone phosphate (or glycerone phosphate) from glycolysis is used by the cytosolic enzyme glycerol-3-phosphate dehydrogenase [NAD(+)] to synthesize sn-glycerol 3-phosphate. Second, the mitochondrial outer membrane enzyme glycerol-3-phosphate acyltransferase esterifies an acyl-group to the sn-1 position of sn-glycerol 3-phosphate to form 1-acyl-sn-glycerol 3-phosphate (lysophosphatidic acid or LPA). Third, the enzyme 1-acyl-sn-glycerol-3-phosphate acyltransferase converts LPA into phosphatidic acid (PA or 1,2-diacyl-sn-glycerol 3-phosphate) by esterifying an acyl-group to the sn-2 position of the glycerol backbone. PA is then transferred to the inner mitochondrial membrane to continue cardiolipin synthesis. Fourth, magnesium-dependent phosphatidate cytidylyltransferase catalyzes the conversion of PA into CDP-diacylglycerol. Fifth, CDP-diacylglycerol--glycerol-3-phosphate 3-phosphatidyltransferase synthesizes phosphatidylglycerophosphate (PGP). Sixth, phosphatidylglycerophosphatase and protein-tyrosine phosphatase dephosphorylates PGP to form phosphatidylglycerol (PG). Last, cardiolipin synthase catalyzes the synthesis of cardiolipin by transferring a phosphatidyl group from a second CDP-diacylglycerol to PG. It requires a divalent metal cation cofactor.

Reactions among these elements
1. Dihydroxyacetone phosphate + NADH => Glycerol 3-phosphate + NAD; enzyme: Glycerol-3-phosphate dehydrogenase [NAD(+)], cytoplasmic (GPD1)

Proteins
Glycerol-3-phosphate dehydrogenase [NAD(+)], cytoplasmic (GPD1, P21695); 1-Acyl-sn-glycerol-3-phosphate acyltransferase epsilon (AGPAT5, Q9NUQ2); Phosphatidate cytidylyltransferase 2 (CDS2, O95674); CDP-diacylglycerol--glycerol-3-phosphate 3-phosphatidyltransferase, mitochondrial (PGS1, Q32NB8); Phosphatidylglycerophosphatase and protein-tyrosine phosphatase 1 (PTPMT1, Q8WUK0); Cardiolipin synthase (CRLS1, Q9UJA2); Glycerol-3-phosphate acyltransferase

Genes in the diagram
GPAM

Metabolites
(9Z,11Z)-Octadecadienoyl-CoA; CDP-DG(20:4(5Z,8Z,11Z,14Z)/16:1(9Z)); Coenzyme A; Cytidine monophosphate; Cytidine triphosphate; Dihydroxyacetone phosphate; Glycerol 3-phosphate; Hydrogen Ion; NAD; NADH; Palmitoleyl-CoA; PG(16:0/16:0); Phosphate; Pyrophosphate; Water

References
PMID 16678169, PMID 21173190, PMID 22409430, PMID 18238778, PMID 16460752, PMID 24549054, PMID 7772607, PMID 14702039, PMID 17974005